# Cardiolipin Biosynthesis CL(18:2(9Z,12Z)/20:3(5Z,8Z,11Z)/20:4(8Z,11Z,14Z,17Z)/20:5(5Z,8Z,11Z,14Z,17Z)) (SMP0085395, PW086413)

Organism: Caenorhabditis elegans
Category: Metabolite Pathway / Metabolic

## Description
Cardiolipin (CL) is an important component of the inner mitochondrial membrane where it constitutes about 20% of the total lipid composition. It is essential for the optimal function of numerous enzymes that are involved in mitochondrial energy metabolism (Wikipedia). Cardiolipin biosynthesis occurs mainly in the mitochondria, but there also exists an alternative synthesis route for CDP-diacylglycerol that takes place in the endoplasmic reticulum. This second route may supplement this pathway. All membrane-localized enzymes are coloured dark green in the image. First, dihydroxyacetone phosphate (or glycerone phosphate) from glycolysis is used by the cytosolic enzyme glycerol-3-phosphate dehydrogenase [NAD(+)] to synthesize sn-glycerol 3-phosphate. Second, the mitochondrial outer membrane enzyme glycerol-3-phosphate acyltransferase esterifies an acyl-group to the sn-1 position of sn-glycerol 3-phosphate to form 1-acyl-sn-glycerol 3-phosphate (lysophosphatidic acid or LPA). Third, the enzyme 1-acyl-sn-glycerol-3-phosphate acyltransferase converts LPA into phosphatidic acid (PA or 1,2-diacyl-sn-glycerol 3-phosphate) by esterifying an acyl-group to the sn-2 position of the glycerol backbone. PA is then transferred to the inner mitochondrial membrane to continue cardiolipin synthesis. Fourth, magnesium-dependent phosphatidate cytidylyltransferase catalyzes the conversion of PA into CDP-diacylglycerol. Fifth, CDP-diacylglycerol--glycerol-3-phosphate 3-phosphatidyltransferase synthesizes phosphatidylglycerophosphate (PGP). Sixth, phosphatidylglycerophosphatase and protein-tyrosine phosphatase dephosphorylates PGP to form phosphatidylglycerol (PG). Last, cardiolipin synthase catalyzes the synthesis of cardiolipin by transferring a phosphatidyl group from a second CDP-diacylglycerol to PG.

## Reactions
1. NADH + Dihydroxyacetone phosphate + Hydrogen Ion => NAD + Glycerol 3-phosphate; catalysed by Glycerol-3-phosphate dehydrogenase [NAD(+)], cytoplasmic (gpdh-2)
2. Linoleoyl-CoA + Glycerol 3-phosphate => Coenzyme A + LPA(18:2(9Z,12Z)/0:0); catalysed by Probable glycerol-3-phosphate acyltransferase, mitochondrial (acl-6)
3. LPA(18:2(9Z,12Z)/0:0) + Meadoyl-CoA => Coenzyme A + PA(18:2(9Z,12Z)/20:3(5Z,8Z,11Z)); catalysed by Putative 1-acyl-sn-glycerol-3-phosphate acyltransferase acl-1 (acl-1)
4. Transport: PA(18:2(9Z,12Z)/20:3(5Z,8Z,11Z)) [Mitochondrial Outer Membrane] => PA(18:2(9Z,12Z)/20:3(5Z,8Z,11Z)) [Mitochondrial Inner Membrane]
5. Cytidine triphosphate + PA(18:2(9Z,12Z)/20:3(5Z,8Z,11Z)) => CDP-DG(18:2(9Z,12Z)/20:3(5Z,8Z,11Z)) + Pyrophosphate; catalysed by Phosphatidate cytidylyltransferase (cdgs-1); EC 2.7.7.41
6. CDP-DG(18:2(9Z,12Z)/20:3(5Z,8Z,11Z)) + Glycerol 3-phosphate => Cytidine monophosphate + PGP(18:2(9Z,12Z)/20:3(5Z,8Z,11Z)); catalysed by CDP-diacylglycerol--glycerol-3-phosphate 3-phosphatidyltransferase (pgs-1); EC 2.7.8.5
7. Water + PGP(18:2(9Z,12Z)/20:3(5Z,8Z,11Z)) => PG(18:2(9Z,12Z)/20:3(5Z,8Z,11Z)) + Phosphate; catalysed by Uncharacterized protein (F13D11.3)
8. PG(18:2(9Z,12Z)/20:3(5Z,8Z,11Z)) + CDP-DG(20:4(8Z,11Z,14Z,17Z)/20:5(5Z,8Z,11Z,14Z,17Z)) => Cytidine monophosphate + CL(18:2(9Z,12Z)/20:3(5Z,8Z,11Z)/20:4(8Z,11Z,14Z,17Z)/20:5(5Z,8Z,11Z,14Z,17Z)); catalysed by Probable cardiolipin synthase (CMP-forming) (crls-1)

## Linked pathways
Glycolysis via Dihydroxyacetone phosphate

## Proteins
Probable glycerol-3-phosphate dehydrogenase 2 (gpdh-2, P34517); Probable cardiolipin synthase (CMP-forming) (crls-1, O01916); Uncharacterized protein (F13D11.3, Q19388); CDP-diacylglycerol--glycerol-3-phosphate 3-phosphatidyltransferase (pgs-1, Q9BL79); Phosphatidate cytidylyltransferase (cdgs-1, P53439); Putative 1-acyl-sn-glycerol-3-phosphate acyltransferase acl-1 (acl-1, Q93841); Probable glycerol-3-phosphate acyltransferase, mitochondrial (acl-6, Q22949)

## Metabolites
CDP-DG(18:2(9Z,12Z)/20:3(5Z,8Z,11Z)); CDP-DG(20:4(8Z,11Z,14Z,17Z)/20:5(5Z,8Z,11Z,14Z,17Z)); CL(18:2(9Z,12Z)/20:3(5Z,8Z,11Z)/20:4(8Z,11Z,14Z,17Z)/20:5(5Z,8Z,11Z,14Z,17Z)); Coenzyme A; Cytidine monophosphate; Cytidine triphosphate; Dihydroxyacetone phosphate; Glycerol 3-phosphate; Hydrogen Ion; LPA(18:2(9Z,12Z)/0:0); Linoleoyl-CoA; Meadoyl-CoA; NAD; NADH; PA(18:2(9Z,12Z)/20:3(5Z,8Z,11Z)); PG(18:2(9Z,12Z)/20:3(5Z,8Z,11Z)); PGP(18:2(9Z,12Z)/20:3(5Z,8Z,11Z)); Phosphate; Pyrophosphate; Water

## References
PMID 22409430, PMID 28978773, PMID 26121959, PMID 7906398, PMID 9851916, PMID 24449268